SRR9275004.asm1 (Gibbons-Lab/2021_microbiome_course_data): Murein Recycling
Organism: an organism or community that the file does not name
13 reactions and 8 genes.
The model file names no subsystems; reactions are grouped by the subsystem or pathway that their identifiers have in BiGG, VMH, KEGG or MetaCyc, so a group may be only a fragment of its pathway.

- N-Acetyl-D-glucosamine + ATP -> N-Acetyl-D-glucosamine 6-phosphate + ADP + H+ in the cytosol. N-acetylglucosamine kinase (EC 2.7.1.59), no gene assigned.
- D-Alanyl-D-alanine + H2O -> 2 D-Alanine in the cytosol. D-alanine-D-alanine dipeptidase (EC 3.4.13.22), encoded by k141_84_5.
- L-alanine-L-glutamate + H2O -> L-Alanine + L-Glutamate in the cytosol. L-alanyl-gamma-L-glutamate peptidase (EC 3.4.13.18), no gene assigned.
- H2O + Two disacharide linked murein units, tripeptide crosslinked tetrapeptide (A2pm->D-ala) (middle of chain) -> Two linked disacharide tetrapeptide and tripeptide murein units (uncrosslinked, middle of chain) in the periplasm. Murein D,D-endopeptidase (murein3px4p) (periplasm), no gene assigned.
- Two linked disacharide tetrapeptide and tripeptide murein units (uncrosslinked, middle of chain) -> N-Acetyl-D-glucosamine(anhydrous)N-Acetylmuramyl-tripeptide + N-Acetyl-D-glucosamine(anhydrous)N-Acetylmuramyl-tetrapeptide in the periplasm. Murein lytic transglycosylase (murein4p3p) (periplasm), no gene assigned.
- N-Acetyl-D-glucosamine(anhydrous)N-Acetylmuramyl-tripeptide + H2O -> L-alanine-D-glutamate-meso-2,6-diaminoheptanedioate + N-Acetyl-D-glucosamine(anhydrous)N-Acetylmuramic acid in the periplasm. N-Acetyl-D-glucosamine(anhydrous)N-Acetylmuramyl-tripeptide amidase (periplasm), no gene assigned.
- L-alanine-D-glutamate-meso-2,6-diaminoheptanedioate [periplasm] + ATP [cytosol] + H2O [cytosol] -> L-alanine-D-glutamate-meso-2,6-diaminoheptanedioate [cytosol] + ADP [cytosol] + H+ [cytosol] + Phosphate [cytosol]. Tripeptide (LalaDgluMdap) transport via ABC system (periplasm), encoded by k141_26_111 or (k141_26_111 and k141_26_73 and k141_32_5) or (k141_26_111 and k141_29_49 and k141_29_50) or (k141_26_111 and k141_29_50 and k141_32_5) or (k141_29_50 and k141_29_53 and k141_32_5).
- L-alanine-D-glutamate-meso-2,6-diaminoheptanedioate + ATP + UDP-N-acetylmuramate -> ADP + H+ + Phosphate + UDP-N-acetylmuramoyl-L-alanyl-D-gamma-glutamyl-meso-2,6-diaminopimelate in the cytosol. UDP-N-acetylmuramate:L-alanyl-gamma-D-glutamyl-meso-diaminopimelate ligase, encoded by k141_26_127.
- N-Acetyl-D-glucosamine(anhydrous)N-Acetylmuramyl-tetrapeptide + H2O -> L-alanine-D-glutamate-meso-2,6-diaminoheptanedioate-D-alanine + N-Acetyl-D-glucosamine(anhydrous)N-Acetylmuramic acid in the periplasm. N-Acetyl-D-glucosamine(anhydrous)N-Acetylmuramyl-tetrapeptide amidase (periplasm), no gene assigned.
- L-alanine-D-glutamate-meso-2,6-diaminoheptanedioate-D-alanine [periplasm] + ATP [cytosol] + H2O [cytosol] -> L-alanine-D-glutamate-meso-2,6-diaminoheptanedioate-D-alanine [cytosol] + ADP [cytosol] + H+ [cytosol] + Phosphate [cytosol]. Tetrapeptide (LalaDgluMdapDala) transport via ABC system (periplasm), encoded by k141_26_111 or (k141_26_111 and k141_29_50) or (k141_26_111 and k141_26_73 and k141_29_49) or (k141_26_111 and k141_29_49 and k141_29_50) or (k141_29_49 and k141_29_50 and k141_29_53).
- L-alanine-D-glutamate-meso-2,6-diaminoheptanedioate-D-alanine + ATP + UDP-N-acetylmuramate -> ADP + H+ + Phosphate + UDP-N-acetylmuramoyl-L-alanyl-D-gamma-glutamyl-meso-2,6-diaminopimelate-D-alanine in the cytosol. UDP-N-acetylmuramate:L-alanyl-gamma-D-glutamyl-meso-diaminopimelate-D-alanine ligase, encoded by k141_26_127.
- H2O + UDP-N-acetylmuramoyl-L-alanyl-D-gamma-glutamyl-meso-2,6-diaminopimelate-D-alanine -> D-Alanine + UDP-N-acetylmuramoyl-L-alanyl-D-gamma-glutamyl-meso-2,6-diaminopimelate in the cytosol. UDP-N-acetylmuramoyl-L-alanyl-D-gamma-glutamyl-meso-2,6-diaminopimelate-D-alanine L,D-carboxypeptidase, no gene assigned.
- H2O + Two disacharide linked murein units, pentapeptide corsslinked tripeptide (A2pm->A2pm) (middle of chain) -> Two linked disacharide pentapeptide and tripeptide murein units (uncrosslinked, middle of chain) in the periplasm. Murein L,D-endopeptidase (murein5px3p) (periplasm), no gene assigned.

Genes: k141_26_111, k141_26_73, k141_32_5, k141_29_49, k141_29_50, k141_29_53, k141_84_5, k141_26_127